# Biosynthesis of secondary metabolites - Pseudomonas aeruginosa NCGM2.S1 (part 1 of 3)
KEGG pathway pnc01110
Organism: Pseudomonas aeruginosa NCGM2.S1 (Prokaryotes > Bacteria > other Gammaproteobacteria > Pseudomonas)
Genes are placed on KEGG's reference pathway by orthology. The organism may not use every step.
Class: Pathway map

[Valine/isoleucine biosynthesis, pyruvate => valine / 2-oxobutanoate => isoleucine (module M00019, complete in this genome)]
Step 1: Pyruvate <=> (S)-2-Acetolactate. (S)-2-Acetolactate + CO2 <=> 2 Pyruvate (R00226, EC 2.2.1.6). Catalysed by acetolactate synthase I/II/III large subunit: ilvI (NCGM2_0883), ilvG (NCGM2_2299), ilvG (NCGM2_3011), NCGM2_5383; acetolactate synthase I/III small subunit: ilvH (NCGM2_0884).
Step 2: (S)-2-Acetolactate <=> 3-Hydroxy-3-methyl-2-oxobutanoic acid (R05071, EC 1.1.1.86). Catalysed by ketol-acid reductoisomerase: ilvC (NCGM2_0885).
Step 3: 3-Hydroxy-3-methyl-2-oxobutanoic acid <=> (R)-2,3-Dihydroxy-3-methylbutanoate. (R)-2,3-Dihydroxy-3-methylbutanoate + NADP+ <=> 3-Hydroxy-3-methyl-2-oxobutanoic acid + NADPH + H+ (R04440, EC 1.1.1.86). Catalysed by ketol-acid reductoisomerase: ilvC.
* Alternative to steps 2-3: (S)-2-Acetolactate => (R)-2,3-Dihydroxy-3-methylbutanoate. (R)-2,3-Dihydroxy-3-methylbutanoate + NADP+ <=> (S)-2-Acetolactate + NADPH + H+ (R04439, EC 1.1.1.86). Catalysed by ketol-acid reductoisomerase: ilvC.
Step 4: (R)-2,3-Dihydroxy-3-methylbutanoate <=> 3-Methyl-2-oxobutanoic acid. (R)-2,3-Dihydroxy-3-methylbutanoate <=> 3-Methyl-2-oxobutanoic acid + H2O (R04441, EC 4.2.1.9). Catalysed by dihydroxy-acid dehydratase: ilvD (NCGM2_5848).
Step 5: 3-Methyl-2-oxobutanoic acid <=> L-Valine. L-Valine + 2-Oxoglutarate <=> 3-Methyl-2-oxobutanoic acid + L-Glutamate (R01214, EC 2.6.1.42). Catalysed by branched-chain amino acid aminotransferase: ilvE (NCGM2_0502).
Step 6: New starting compound: 2-Oxobutanoate <=> (S)-2-Aceto-2-hydroxybutanoate. Pyruvate + 2-Oxobutanoate <=> (S)-2-Aceto-2-hydroxybutanoate + CO2 (R08648, EC 2.2.1.6). Catalysed by acetolactate synthase I/II/III large subunit: ilvI, ilvG, NCGM2_5383; acetolactate synthase I/III small subunit: ilvH.
Step 7: (S)-2-Aceto-2-hydroxybutanoate <=> (R)-3-Hydroxy-3-methyl-2-oxopentanoate (R05069, EC 1.1.1.86). Catalysed by ketol-acid reductoisomerase: ilvC.
Step 8: (R)-3-Hydroxy-3-methyl-2-oxopentanoate <=> (R)-2,3-Dihydroxy-3-methylpentanoate. (R)-2,3-Dihydroxy-3-methylpentanoate + NADP+ <=> (R)-3-Hydroxy-3-methyl-2-oxopentanoate + NADPH + H+ (R05068, EC 1.1.1.86). Catalysed by ketol-acid reductoisomerase: ilvC.
Step 9: (R)-2,3-Dihydroxy-3-methylpentanoate <=> (S)-3-Methyl-2-oxopentanoic acid. (R)-2,3-Dihydroxy-3-methylpentanoate <=> (S)-3-Methyl-2-oxopentanoic acid + H2O (R05070, EC 4.2.1.9). Catalysed by dihydroxy-acid dehydratase: ilvD.
Step 10: (S)-3-Methyl-2-oxopentanoic acid <=> L-Isoleucine. L-Isoleucine + 2-Oxoglutarate <=> (S)-3-Methyl-2-oxopentanoic acid + L-Glutamate (R02199, EC 2.6.1.42). Catalysed by branched-chain amino acid aminotransferase: ilvE.

[Histidine biosynthesis, PRPP => histidine (module M00026, complete in this genome)]
Step 1: 5-Phospho-alpha-D-ribose 1-diphosphate <=> 1-(5-Phospho-D-ribosyl)-ATP. 1-(5-Phospho-D-ribosyl)-ATP + Diphosphate <=> ATP + 5-Phospho-alpha-D-ribose 1-diphosphate (R01071, EC 2.4.2.17). Catalysed by ATP phosphoribosyltransferase: hisG (NCGM2_1153); ATP phosphoribosyltransferase regulatory subunit: hisZ (NCGM2_0581).
Step 2: 1-(5-Phospho-D-ribosyl)-ATP <=> Phosphoribosyl-AMP. 1-(5-Phospho-D-ribosyl)-ATP + H2O <=> Phosphoribosyl-AMP + Diphosphate (R04035, EC 3.6.1.31). Catalysed by phosphoribosyl-ATP pyrophosphohydrolase: hisE (NCGM2_0444).
Step 3: Phosphoribosyl-AMP <=> 5-(5-Phospho-D-ribosylaminoformimino)-1-(5-phosphoribosyl)-imidazole-4-carboxamide. Phosphoribosyl-AMP + H2O <=> 5-(5-Phospho-D-ribosylaminoformimino)-1-(5-phosphoribosyl)-imidazole-4-carboxamide (R04037, EC 3.5.4.19). Catalysed by phosphoribosyl-AMP cyclohydrolase: hisI (NCGM2_0445).
Step 4: 5-(5-Phospho-D-ribosylaminoformimino)-1-(5-phosphoribosyl)-imidazole-4-carboxamide <=> N-(5'-Phospho-D-1'-ribulosylformimino)-5-amino-1-(5''-phospho-D-ribosyl)-4-imidazolecarboxamide (R04640, EC 5.3.1.16). Catalysed by phosphoribosylformimino-5-aminoimidazole carboxamide ribotide isomerase: hisA (NCGM2_0368).
Step 5: N-(5'-Phospho-D-1'-ribulosylformimino)-5-amino-1-(5''-phospho-D-ribosyl)-4-imidazolecarboxamide <=> D-erythro-1-(Imidazol-4-yl)glycerol 3-phosphate. N-(5'-Phospho-D-1'-ribulosylformimino)-5-amino-1-(5''-phospho-D-ribosyl)-4-imidazolecarboxamide + L-Glutamine <=> D-erythro-1-(Imidazol-4-yl)glycerol 3-phosphate + 1-(5'-Phosphoribosyl)-5-amino-4-imidazolecarboxamide + L-Glutamate (R04558, EC 4.3.2.10). Catalysed by imidazole glycerol-phosphate synthase subunit HisF: hisF1 (NCGM2_0369); imidazole glycerol-phosphate synthase subunit HisH: hisH (NCGM2_0366).
Step 6: D-erythro-1-(Imidazol-4-yl)glycerol 3-phosphate <=> 3-(Imidazol-4-yl)-2-oxopropyl phosphate. D-erythro-1-(Imidazol-4-yl)glycerol 3-phosphate <=> 3-(Imidazol-4-yl)-2-oxopropyl phosphate + H2O (R03457, EC 4.2.1.19). Catalysed by imidazoleglycerol-phosphate dehydratase: hisB (NCGM2_0365).
Step 7: 3-(Imidazol-4-yl)-2-oxopropyl phosphate <=> L-Histidinol phosphate. L-Histidinol phosphate + 2-Oxoglutarate <=> 3-(Imidazol-4-yl)-2-oxopropyl phosphate + L-Glutamate (R03243, EC 2.6.1.9). Catalysed by histidinol-phosphate aminotransferase: hisC1 (NCGM2_1156), hisC (NCGM2_3539), hisC2 (NCGM2_4276).
Step 8: L-Histidinol phosphate <=> L-Histidinol. L-Histidinol phosphate + H2O <=> L-Histidinol + Orthophosphate (R03013, EC 3.1.3.15). Catalysed by histidinol-phosphatase: NCGM2_2015, NCGM2_5868.
Step 9: L-Histidinol <=> L-Histidinal. L-Histidinol + NAD+ <=> L-Histidinal + NADH + H+ (R03012, EC 1.1.1.23). Catalysed by histidinol dehydrogenase: hisD (NCGM2_1155).
Step 10: L-Histidinal <=> L-Histidine. L-Histidinal + H2O + NAD+ <=> L-Histidine + NADH + H+ (R01163, EC 1.1.1.23). Catalysed by histidinol dehydrogenase: hisD.

[Heme biosynthesis, plants and bacteria, glutamate => heme (module M00121, complete in this genome)]
Step 1: L-Glutamate <=> L-Glutamyl-tRNA(Glu). tRNA(Glu) + L-Glutamate + ATP <=> L-Glutamyl-tRNA(Glu) + Diphosphate + AMP (R05578, EC 6.1.1.17). Catalysed by glutamyl-tRNA synthetase: gltX (NCGM2_4261).
Step 2: L-Glutamyl-tRNA(Glu) <=> (S)-4-Amino-5-oxopentanoate. L-Glutamyl-tRNA(Glu) + NADPH + H+ <=> (S)-4-Amino-5-oxopentanoate + tRNA(Glu) + NADP+ (R04109, EC 1.2.1.70). Catalysed by glutamyl-tRNA reductase: hemA (NCGM2_0921).
Step 3: (S)-4-Amino-5-oxopentanoate <=> 5-Aminolevulinate. 5-Aminolevulinate <=> (S)-4-Amino-5-oxopentanoate (R02272, EC 5.4.3.8). Catalysed by glutamate-1-semialdehyde 2,1-aminomutase: hemL (NCGM2_5176), NCGM2_5289, NCGM2_6303.
Step 4: 5-Aminolevulinate <=> Porphobilinogen. 2 5-Aminolevulinate <=> Porphobilinogen + 2 H2O (R00036, EC 4.2.1.24). Catalysed by porphobilinogen synthase: hemB (NCGM2_6005).
Step 5: Porphobilinogen <=> Hydroxymethylbilane. 4 Porphobilinogen + H2O <=> Hydroxymethylbilane + 4 Ammonia (R00084, EC 2.5.1.61). Catalysed by hydroxymethylbilane synthase: hemC (NCGM2_6023).
Step 6: Hydroxymethylbilane <=> Uroporphyrinogen III. Hydroxymethylbilane <=> Uroporphyrinogen III + H2O (R03165, EC 4.2.1.75). Catalysed by uroporphyrinogen-III synthase: hemD (NCGM2_6022).
Step 7: Uroporphyrinogen III <=> Coproporphyrinogen III. Uroporphyrinogen III <=> Coproporphyrinogen III + 4 CO2 (R03197, EC 4.1.1.37). Catalysed by uroporphyrinogen decarboxylase: hemE (NCGM2_0478).
Step 8: Coproporphyrinogen III <=> Protoporphyrinogen IX. Coproporphyrinogen III + Oxygen <=> Protoporphyrinogen IX + 2 CO2 + 2 H2O (R03220, EC 1.3.3.3). Catalysed by coproporphyrinogen III oxidase: hemF (NCGM2_0023). Alternatively: Coproporphyrinogen III + 2 S-Adenosyl-L-methionine <=> Protoporphyrinogen IX + 2 CO2 + 2 L-Methionine + 2 5'-Deoxyadenosine (R06895, EC 1.3.98.3). Catalysed by oxygen-independent coproporphyrinogen III oxidase: hemN (NCGM2_2433).
Step 9: Protoporphyrinogen IX => Protoporphyrin. Protoporphyrinogen IX + 3 Acceptor <=> Protoporphyrin + 3 Reduced acceptor (R12605, EC 1.3.99.-). Catalysed by protoporphyrinogen IX oxidase: NCGM2_5542.
Step 10: Protoporphyrin <=> Heme. Protoporphyrin + Fe2+ <=> Heme + 2 H+ (R00310, EC 4.98.1.1). Catalysed by protoporphyrin/coproporphyrin ferrochelatase: hemH (NCGM2_0932).

[Riboflavin biosynthesis, plants and bacteria, GTP => riboflavin/FMN/FAD (module M00125, complete in this genome)]
Step 1: GTP <=> 2,5-Diamino-6-(5-phospho-D-ribosylamino)pyrimidin-4(3H)-one. GTP + 4 H2O <=> Formate + 2,5-Diamino-6-(5-phospho-D-ribosylamino)pyrimidin-4(3H)-one + 2 Orthophosphate (R00425, EC 3.5.4.25). Catalysed by GTP cyclohydrolase II: ribA (NCGM2_5247); 3,4-dihydroxy 2-butanone 4-phosphate synthase / GTP cyclohydrolase II: ribB (NCGM2_5254).
Step 2: 2,5-Diamino-6-(5-phospho-D-ribosylamino)pyrimidin-4(3H)-one <=> 5-Amino-6-(5'-phosphoribosylamino)uracil. 2,5-Diamino-6-(5-phospho-D-ribosylamino)pyrimidin-4(3H)-one + H2O <=> 5-Amino-6-(5'-phosphoribosylamino)uracil + Ammonia (R03459, EC 3.5.4.26). Catalysed by diaminohydroxyphosphoribosylaminopyrimidine deaminase / 5-amino-6-(5-phosphoribosylamino)uracil reductase: ribD (NCGM2_5256).
Step 3: 5-Amino-6-(5'-phosphoribosylamino)uracil <=> 5-Amino-6-(5'-phospho-D-ribitylamino)uracil. 5-Amino-6-(5'-phospho-D-ribitylamino)uracil + NADP+ <=> 5-Amino-6-(5'-phosphoribosylamino)uracil + NADPH + H+ (R03458, EC 1.1.1.193). Catalysed by diaminohydroxyphosphoribosylaminopyrimidine deaminase / 5-amino-6-(5-phosphoribosylamino)uracil reductase: ribD.
Step 4: 5-Amino-6-(5'-phospho-D-ribitylamino)uracil <=> 5-Amino-6-(1-D-ribitylamino)uracil. 5-Amino-6-(5'-phospho-D-ribitylamino)uracil + H2O <=> 5-Amino-6-(1-D-ribitylamino)uracil + Orthophosphate (R07280, EC 3.1.3.104). Catalysed by FMN hydrolase / 5-amino-6-(5-phospho-D-ribitylamino)uracil phosphatase: NCGM2_6045.
Step 5: New starting compound: D-Ribulose 5-phosphate <=> L-3,4-Dihydroxybutan-2-one 4-phosphate. D-Ribulose 5-phosphate <=> L-3,4-Dihydroxybutan-2-one 4-phosphate + Formate (R07281, EC 4.1.99.12). Catalysed by 3,4-dihydroxy 2-butanone 4-phosphate synthase / GTP cyclohydrolase II: ribB.
Step 6: 5-Amino-6-(1-D-ribitylamino)uracil + L-3,4-Dihydroxybutan-2-one 4-phosphate <=> 6,7-Dimethyl-8-(D-ribityl)lumazine. 5-Amino-6-(1-D-ribitylamino)uracil + L-3,4-Dihydroxybutan-2-one 4-phosphate <=> 6,7-Dimethyl-8-(D-ribityl)lumazine + 2 H2O + Orthophosphate (R04457, EC 2.5.1.78). Catalysed by 6,7-dimethyl-8-ribityllumazine synthase: ribH (NCGM2_5253).
Step 7: 6,7-Dimethyl-8-(D-ribityl)lumazine <=> Riboflavin. 2 6,7-Dimethyl-8-(D-ribityl)lumazine <=> Riboflavin + 5-Amino-6-(1-D-ribitylamino)uracil (R00066, EC 2.5.1.9). Catalysed by riboflavin synthase: ribC (NCGM2_5255).
Step 8: Riboflavin <=> FMN. ATP + Riboflavin <=> ADP + FMN (R00549, EC 2.7.1.26). Catalysed by riboflavin kinase / FMN adenylyltransferase: ribF (NCGM2_1035).
Step 9: FMN <=> FAD. ATP + FMN <=> Diphosphate + FAD (R00161, EC 2.7.7.2). Catalysed by riboflavin kinase / FMN adenylyltransferase: ribF.

[Ubiquinone biosynthesis, prokaryotes, chorismate (+ polyprenyl-PP) => ubiquinol (module M00117, complete in this genome)]
Step 1: Chorismate <=> 4-Hydroxybenzoate. 4-Hydroxybenzoate + Pyruvate <=> Chorismate (R01302, EC 4.1.3.40). Catalysed by chorismate lyase: ubiC (NCGM2_6124).
Step 2: 4-Hydroxybenzoate + all-trans-Polyprenyl diphosphate <=> 4-Hydroxy-3-polyprenylbenzoate. all-trans-Polyprenyl diphosphate + 4-Hydroxybenzoate <=> 4-Hydroxy-3-polyprenylbenzoate + Diphosphate (R05000, EC 2.5.1.39). Catalysed by 4-hydroxybenzoate polyprenyltransferase: ubiA (NCGM2_6125).
Step 3: 4-Hydroxy-3-polyprenylbenzoate <=> 2-Polyprenylphenol. 2-Polyprenylphenol + CO2 <=> 4-Hydroxy-3-polyprenylbenzoate (R04985, EC 4.1.1.98). Catalysed by 4-hydroxy-3-polyprenylbenzoate decarboxylase: ubiD (NCGM2_5998); flavin prenyltransferase: NCGM2_5218.
Step 4: 2-Polyprenylphenol <=> 2-Polyprenyl-6-hydroxyphenol. 2-Polyprenylphenol + NADPH + H+ + Oxygen <=> 2-Polyprenyl-6-hydroxyphenol + NADP+ + H2O (R08768, EC 1.14.13.240). Catalysed by 2-polyprenylphenol 6-hydroxylase: NCGM2_5981.
Step 5: 2-Polyprenyl-6-hydroxyphenol <=> 2-Polyprenyl-6-methoxyphenol. 2-Polyprenyl-6-hydroxyphenol + S-Adenosyl-L-methionine <=> 2-Polyprenyl-6-methoxyphenol + S-Adenosyl-L-homocysteine (R08769, EC 2.1.1.222). Catalysed by 2-polyprenyl-6-hydroxyphenyl methylase / 3-demethylubiquinone-9 3-methyltransferase: ubiG (NCGM2_4282).
Step 6: 2-Polyprenyl-6-methoxyphenol <=> 2-Methoxy-6-all-trans-polyprenyl-1,4-benzoquinol. 2-Polyprenyl-6-methoxyphenol + Oxygen <=> 2-Methoxy-6-all-trans-polyprenyl-1,4-benzoquinol + H2O (R12658, EC 1.14.13.-). Catalysed by 2-octaprenyl-6-methoxyphenol hydroxylase: ubiH (NCGM2_5983).
Step 7: 2-Methoxy-6-all-trans-polyprenyl-1,4-benzoquinol <=> 5-Methoxy-2-methyl-3-(all-trans-polyprenyl)benzene-1,4-diol. S-Adenosyl-L-methionine + 2-Methoxy-6-all-trans-polyprenyl-1,4-benzoquinol <=> S-Adenosyl-L-homocysteine + 5-Methoxy-2-methyl-3-(all-trans-polyprenyl)benzene-1,4-diol (R09737, EC 2.1.1.201). Catalysed by demethylmenaquinone methyltransferase / 2-methoxy-6-polyprenyl-1,4-benzoquinol methylase: ubiE (NCGM2_0448).
Step 8: 5-Methoxy-2-methyl-3-(all-trans-polyprenyl)benzene-1,4-diol <=> 3-Demethylubiquinol. 5-Methoxy-2-methyl-3-(all-trans-polyprenyl)benzene-1,4-diol + Reduced acceptor + Oxygen <=> 3-Demethylubiquinol + Acceptor + H2O (R12067, EC 1.14.99.60). Catalysed by 3-demethoxyubiquinol 3-hydroxylase: NCGM2_5548.
Step 9: 3-Demethylubiquinol <=> Ubiquinol. S-Adenosyl-L-methionine + 3-Demethylubiquinol <=> S-Adenosyl-L-homocysteine + Ubiquinol (R12657, EC 2.1.1.64). Catalysed by 2-polyprenyl-6-hydroxyphenyl methylase / 3-demethylubiquinone-9 3-methyltransferase: ubiG.

[Siroheme biosynthesis, glutamyl-tRNA => siroheme (module M00846, complete in this genome)]
Step 1: L-Glutamyl-tRNA(Glu) <=> (S)-4-Amino-5-oxopentanoate. Reaction R04109 (hemA), as in step 2 of module M00121.
Step 2: (S)-4-Amino-5-oxopentanoate <=> 5-Aminolevulinate. Reaction R02272 (hemL, NCGM2_5289, NCGM2_6303), as in step 3 of module M00121.
Step 3: 5-Aminolevulinate <=> Porphobilinogen. Reaction R00036 (hemB), as in step 4 of module M00121.
Step 4: Porphobilinogen <=> Hydroxymethylbilane. Reaction R00084 (hemC), as in step 5 of module M00121.
Step 5: Hydroxymethylbilane <=> Uroporphyrinogen III. Reaction R03165 (hemD), as in step 6 of module M00121.
Step 6: Uroporphyrinogen III <=> Precorrin 2. 2 S-Adenosyl-L-methionine + Uroporphyrinogen III <=> 2 S-Adenosyl-L-homocysteine + Precorrin 2 (R03194, EC 2.1.1.107). Catalysed by uroporphyrin-III C-methyltransferase / precorrin-2 dehydrogenase / sirohydrochlorin ferrochelatase: cysG (NCGM2_3627); uroporphyrin-III C-methyltransferase: cobA (NCGM2_2679), nirE (NCGM2_5686); uroporphyrin-III C-methyltransferase: hemX (NCGM2_6021).
Step 7: Precorrin 2 <=> Sirohydrochlorin. Precorrin 2 + NAD+ <=> Sirohydrochlorin + NADH + H+ (R03947, EC 1.3.1.76). Catalysed by uroporphyrin-III C-methyltransferase / precorrin-2 dehydrogenase / sirohydrochlorin ferrochelatase: cysG.
Step 8: Sirohydrochlorin <=> Siroheme. Siroheme + 2 H+ <=> Fe2+ + Sirohydrochlorin (R02864, EC 4.99.1.4). Catalysed by uroporphyrin-III C-methyltransferase / precorrin-2 dehydrogenase / sirohydrochlorin ferrochelatase: cysG.

[Ubiquinone biosynthesis, O2-independent, prokaryotes, chorismate (+ polyprenyl-PP) => ubiquinol (module M00989, complete in this genome)]
Step 1: Chorismate <=> 4-Hydroxybenzoate. Reaction R01302 (ubiC), as in step 1 of module M00117.
Step 2: 4-Hydroxybenzoate + all-trans-Polyprenyl diphosphate <=> 4-Hydroxy-3-polyprenylbenzoate. Reaction R05000 (ubiA), as in step 2 of module M00117.
Step 3: 4-Hydroxy-3-polyprenylbenzoate <=> 2-Polyprenylphenol. Reaction R04985 (ubiD, NCGM2_5218), as in step 3 of module M00117.
Step 4: 2-Polyprenylphenol <=> 2-Polyprenyl-6-hydroxyphenol. 2-Polyprenylphenol + Prephenate + Acceptor <=> 2-Polyprenyl-6-hydroxyphenol + Phenylpyruvate + CO2 + Reduced acceptor (R13439, EC 1.97.1.15). Catalysed by 2-(all-trans-polyprenyl)phenol 6-hydroxylase (prephenate) UbiU: NCGM2_5103; 2-(all-trans-polyprenyl)phenol 6-hydroxylase (prephenate) UbiV: NCGM2_5102.
Step 5: 2-Polyprenyl-6-hydroxyphenol <=> 2-Polyprenyl-6-methoxyphenol. Reaction R08769 (ubiG), as in step 5 of module M00117.
Step 6: 2-Polyprenyl-6-methoxyphenol <=> 2-Methoxy-6-all-trans-polyprenyl-1,4-benzoquinol. 2-Polyprenyl-6-methoxyphenol + Prephenate + Acceptor <=> 2-Methoxy-6-all-trans-polyprenyl-1,4-benzoquinol + Phenylpyruvate + CO2 + Reduced acceptor (R13440, EC 1.97.1.15). Catalysed by 2-(all-trans-polyprenyl)phenol 6-hydroxylase (prephenate) UbiU: NCGM2_5103; 2-(all-trans-polyprenyl)phenol 6-hydroxylase (prephenate) UbiV: NCGM2_5102.
Step 7: 2-Methoxy-6-all-trans-polyprenyl-1,4-benzoquinol <=> 5-Methoxy-2-methyl-3-(all-trans-polyprenyl)benzene-1,4-diol. Reaction R09737 (ubiE), as in step 7 of module M00117.
Step 8: 5-Methoxy-2-methyl-3-(all-trans-polyprenyl)benzene-1,4-diol <=> 3-Demethylubiquinol. 5-Methoxy-2-methyl-3-(all-trans-polyprenyl)benzene-1,4-diol + Prephenate + Acceptor <=> 3-Demethylubiquinol + Phenylpyruvate + CO2 + Reduced acceptor (R13441, EC 1.97.1.15). Catalysed by 2-(all-trans-polyprenyl)phenol 6-hydroxylase (prephenate) UbiU: NCGM2_5103; 2-(all-trans-polyprenyl)phenol 6-hydroxylase (prephenate) UbiV: NCGM2_5102.
Step 9: 3-Demethylubiquinol <=> Ubiquinol. Reaction R12657 (ubiG), as in step 9 of module M00117.

[PQS (Pseudomonas quinolone signal) biosynthesis, anthranilate (+ octanoyl-CoA) => HHQ => PQS (module M01065, complete in this genome)]
Step 1: Anthranilate <=> Anthraniloyl-CoA. ATP + Anthranilate + CoA <=> AMP + Diphosphate + Anthraniloyl-CoA (R00982, EC 6.2.1.32). Catalysed by anthranilate-CoA ligase: pqsA (NCGM2_1850).
Step 2: Anthraniloyl-CoA <=> S-Anthraniloyl-L-cysteinyl-protein. Anthraniloyl-CoA + L-Cysteinyl-protein <=> S-Anthraniloyl-L-cysteinyl-protein + CoA (R11586, EC 2.3.1.262). Catalysed by anthraniloyl-CoA anthraniloyltransferase: pqsD (NCGM2_1853).
Step 3: S-Anthraniloyl-L-cysteinyl-protein <=> (2-Aminobenzoyl)acetyl-CoA. S-Anthraniloyl-L-cysteinyl-protein + Malonyl-CoA <=> (2-Aminobenzoyl)acetyl-CoA + CO2 + S-Anthraniloyl-L-cysteinyl-protein (R11587, EC 2.3.1.262). Catalysed by anthraniloyl-CoA anthraniloyltransferase: pqsD.
Step 4: (2-Aminobenzoyl)acetyl-CoA <=> (2-Aminobenzoyl)acetate. (2-Aminobenzoyl)acetyl-CoA + H2O <=> (2-Aminobenzoyl)acetate + CoA (R11542, EC 3.1.2.32). Catalysed by 2-aminobenzoylacetyl-CoA thioesterase: pqsE (NCGM2_1854).
Step 5: New starting compound: Octanoyl-CoA <=> S-Octanoyl-L-cysteinyl-protein. Octanoyl-CoA + L-Cysteinyl-protein <=> S-Octanoyl-L-cysteinyl-protein + CoA (R10590, EC 2.3.1.230). Catalysed by 2-heptyl-4(1H)-quinolone synthase subunit PqsB: pqsB (NCGM2_1851); 2-heptyl-4(1H)-quinolone synthase subunit PqsC: pqsC (NCGM2_1852).
Step 6: S-Octanoyl-L-cysteinyl-protein + (2-Aminobenzoyl)acetate <=> 1-(2-Aminophenyl)decane-1,3-dione. S-Octanoyl-L-cysteinyl-protein + (2-Aminobenzoyl)acetate <=> 1-(2-Aminophenyl)decane-1,3-dione + CO2 + L-Cysteinyl-protein (R11589, EC 2.3.1.230). Catalysed by 2-heptyl-4(1H)-quinolone synthase subunit PqsB: pqsB; 2-heptyl-4(1H)-quinolone synthase subunit PqsC: pqsC.
Step 7: 1-(2-Aminophenyl)decane-1,3-dione <=> 2-Heptyl-4(1H)-quinolone. 1-(2-Aminophenyl)decane-1,3-dione <=> 2-Heptyl-4(1H)-quinolone + H2O (R11590, EC 2.3.1.230). Catalysed by 2-heptyl-4(1H)-quinolone synthase subunit PqsB: pqsB; 2-heptyl-4(1H)-quinolone synthase subunit PqsC: pqsC.
Step 8: 2-Heptyl-4(1H)-quinolone <=> 2-Heptyl-3-hydroxy-quinolone. 2-Heptyl-4(1H)-quinolone + NADH + H+ + Oxygen <=> 2-Heptyl-3-hydroxy-quinolone + NAD+ + H2O (R10467, EC 1.14.13.182). Catalysed by 2-heptyl-3-hydroxy-4(1H)-quinolone synthase: pqsH (NCGM2_3602).

[Shikimate pathway, phosphoenolpyruvate + erythrose-4P => chorismate (module M00022, complete in this genome)]
Step 1: Phosphoenolpyruvate + D-Erythrose 4-phosphate <=> 2-Dehydro-3-deoxy-D-arabino-heptonate 7-phosphate. Phosphoenolpyruvate + D-Erythrose 4-phosphate + H2O <=> 2-Dehydro-3-deoxy-D-arabino-heptonate 7-phosphate + Orthophosphate (R01826, EC 2.5.1.54). Catalysed by 3-deoxy-7-phosphoheptulonate synthase: aroF-1 (NCGM2_2650), phzC2 (NCGM2_2819), dhs (NCGM2_3952), aroF (NCGM2_4055), phzC2 (NCGM2_5458).
Step 2: 2-Dehydro-3-deoxy-D-arabino-heptonate 7-phosphate <=> 3-Dehydroquinate. 2-Dehydro-3-deoxy-D-arabino-heptonate 7-phosphate <=> 3-Dehydroquinate + Orthophosphate (R03083, EC 4.2.3.4). Catalysed by 3-dehydroquinate synthase: aroB (NCGM2_0474).
Step 3: 3-Dehydroquinate <=> 3-Dehydroshikimate. 3-Dehydroquinate <=> 3-Dehydroshikimate + H2O (R03084, EC 4.2.1.10). Catalysed by 3-dehydroquinate dehydratase II: aroQ2 (NCGM2_0251), aroQ1 (NCGM2_0682).
Step 4: 3-Dehydroshikimate <=> Shikimate. Shikimate + NADP+ <=> 3-Dehydroshikimate + NADPH + H+ (R02413, EC 1.1.1.25). Catalysed by shikimate dehydrogenase: aroE (NCGM2_0024).
Step 5: Shikimate <=> Shikimate 3-phosphate. ATP + Shikimate <=> ADP + Shikimate 3-phosphate (R02412, EC 2.7.1.71). Catalysed by shikimate kinase: aroK (NCGM2_0473).
Step 6: Shikimate 3-phosphate <=> 5-O-(1-Carboxyvinyl)-3-phosphoshikimate. Phosphoenolpyruvate + Shikimate 3-phosphate <=> Orthophosphate + 5-O-(1-Carboxyvinyl)-3-phosphoshikimate (R03460, EC 2.5.1.19). Catalysed by cyclohexadieny/prephenate dehydrogenase / 3-phosphoshikimate 1-carboxyvinyltransferase: NCGM2_4275.
Step 7: 5-O-(1-Carboxyvinyl)-3-phosphoshikimate <=> Chorismate. 5-O-(1-Carboxyvinyl)-3-phosphoshikimate <=> Chorismate + Orthophosphate (R01714, EC 4.2.3.5). Catalysed by chorismate synthase: aroC (NCGM2_2579).

[Tryptophan biosynthesis, chorismate => tryptophan (module M00023, complete in this genome)]
Step 1: Chorismate <=> Anthranilate. Chorismate + Ammonia <=> Anthranilate + Pyruvate + H2O (R00985, EC 4.1.3.27). Catalysed by anthranilate synthase component I: phnA (NCGM2_1855), trpE (NCGM2_5577); anthranilate synthase component II: phnB (NCGM2_1856), trpG (NCGM2_5554). Alternatively: Chorismate + L-Glutamine <=> Anthranilate + Pyruvate + L-Glutamate (R00986, EC 4.1.3.27). Catalysed by anthranilate synthase component I: phnA, trpE; anthranilate synthase component II: phnB, trpG.
Step 2: Anthranilate <=> N-(5-Phospho-D-ribosyl)anthranilate. N-(5-Phospho-D-ribosyl)anthranilate + Diphosphate <=> Anthranilate + 5-Phospho-alpha-D-ribose 1-diphosphate (R01073, EC 2.4.2.18). Catalysed by anthranilate phosphoribosyltransferase: trpD (NCGM2_5553).
Step 3: N-(5-Phospho-D-ribosyl)anthranilate <=> 1-(2-Carboxyphenylamino)-1-deoxy-D-ribulose 5-phosphate (R03509, EC 5.3.1.24). Catalysed by phosphoribosylanthranilate isomerase: trpF (NCGM2_4236).
Step 4: 1-(2-Carboxyphenylamino)-1-deoxy-D-ribulose 5-phosphate <=> Indoleglycerol phosphate. 1-(2-Carboxyphenylamino)-1-deoxy-D-ribulose 5-phosphate <=> Indoleglycerol phosphate + CO2 + H2O (R03508, EC 4.1.1.48). Catalysed by indole-3-glycerol phosphate synthase: trpC (NCGM2_5552).
Step 5: Indoleglycerol phosphate <=> L-Tryptophan. L-Serine + Indoleglycerol phosphate <=> L-Tryptophan + D-Glyceraldehyde 3-phosphate + H2O (R02722, EC 4.2.1.20). Catalysed by tryptophan synthase alpha chain: trpA (NCGM2_0035); tryptophan synthase beta chain: trpB (NCGM2_0036).

[Threonine biosynthesis, aspartate => homoserine => threonine (module M00018, complete in this genome)]
Step 1: L-Aspartate <=> 4-Phospho-L-aspartate. ATP + L-Aspartate <=> ADP + 4-Phospho-L-aspartate (R00480, EC 2.7.2.4). Catalysed by aspartate kinase: lysC (NCGM2_1682).
Step 2: 4-Phospho-L-aspartate <=> L-Aspartate 4-semialdehyde. L-Aspartate 4-semialdehyde + Orthophosphate + NADP+ <=> 4-Phospho-L-aspartate + NADPH + H+ (R02291, EC 1.2.1.11). Catalysed by aspartate-semialdehyde dehydrogenase: asd (NCGM2_4240).
Step 3: L-Aspartate 4-semialdehyde <=> L-Homoserine. L-Homoserine + NAD+ <=> L-Aspartate 4-semialdehyde + NADH + H+ (R01773, EC 1.1.1.3). Catalysed by homoserine dehydrogenase: hom (NCGM2_4868). Alternatively: L-Homoserine + NADP+ <=> L-Aspartate 4-semialdehyde + NADPH + H+ (R01775, EC 1.1.1.3). Catalysed by homoserine dehydrogenase: hom.
Step 4: L-Homoserine <=> O-Phospho-L-homoserine. ATP + L-Homoserine <=> ADP + O-Phospho-L-homoserine (R01771, EC 2.7.1.39). Catalysed by phosphoserine / homoserine phosphotransferase: thrH (NCGM2_2657); homoserine kinase type II: thrB (NCGM2_6274).
Step 5: O-Phospho-L-homoserine <=> L-Threonine. O-Phospho-L-homoserine + H2O <=> L-Threonine + Orthophosphate (R01466, EC 4.2.3.1). Catalysed by threonine synthase: thrC (NCGM2_4867).

[Pantothenate biosynthesis, valine/L-aspartate => pantothenate (module M00119, complete in this genome)]
Step 1: L-Valine <=> 3-Methyl-2-oxobutanoic acid. Reaction R01214 (ilvE), as in step 5 of module M00019.
Step 2: 3-Methyl-2-oxobutanoic acid <=> 2-Dehydropantoate. 5,10-Methylenetetrahydrofolate + 3-Methyl-2-oxobutanoic acid + H2O <=> Tetrahydrofolate + 2-Dehydropantoate (R01226, EC 2.1.2.11). Catalysed by 3-methyl-2-oxobutanoate hydroxymethyltransferase: panB (NCGM2_0810), panB (NCGM2_2489).
Step 3: 2-Dehydropantoate <=> (R)-Pantoate. (R)-Pantoate + NADP+ <=> 2-Dehydropantoate + NADPH + H+ (R02472, EC 1.1.1.169). Catalysed by 2-dehydropantoate 2-reductase: apbA (NCGM2_1206), panE (NCGM2_2652).
Step 4: New starting compound: L-Aspartate <=> beta-Alanine. L-Aspartate <=> beta-Alanine + CO2 (R00489, EC 4.1.1.11). Catalysed by aspartate 1-decarboxylase: panD (NCGM2_0808).
Step 5: (R)-Pantoate + beta-Alanine <=> Pantothenate. ATP + (R)-Pantoate + beta-Alanine <=> AMP + Diphosphate + Pantothenate (R02473, EC 6.3.2.1). Catalysed by pantoate--beta-alanine ligase: panC (NCGM2_0809).

[Leucine biosynthesis, 2-oxoisovalerate => 2-oxoisocaproate (module M00432, complete in this genome)]
Step 1: 3-Methyl-2-oxobutanoic acid + Acetyl-CoA <=> alpha-Isopropylmalate. alpha-Isopropylmalate + CoA <=> Acetyl-CoA + 3-Methyl-2-oxobutanoic acid + H2O (R01213, EC 2.3.3.13). Catalysed by 2-isopropylmalate synthase: leuA (NCGM2_4979).
Step 2: alpha-Isopropylmalate <=> (2R,3S)-3-Isopropylmalate. alpha-Isopropylmalate <=> 2-Isopropylmaleate + H2O (R03968, EC 4.2.1.33). Catalysed by 3-isopropylmalate/(R)-2-methylmalate dehydratase large subunit: leuC (NCGM2_4244); 3-isopropylmalate/(R)-2-methylmalate dehydratase small subunit: leuD (NCGM2_4243). Then: (2R,3S)-3-Isopropylmalate <=> 2-Isopropylmaleate + H2O (R04001, EC 4.2.1.33). Catalysed by 3-isopropylmalate/(R)-2-methylmalate dehydratase large subunit: leuC; 3-isopropylmalate/(R)-2-methylmalate dehydratase small subunit: leuD.
Step 3: (2R,3S)-3-Isopropylmalate => 4-Methyl-2-oxopentanoate. (2R,3S)-3-Isopropylmalate + NAD+ <=> (2S)-2-Isopropyl-3-oxosuccinate + NADH + H+ (R04426, EC 1.1.1.85). Catalysed by 3-isopropylmalate dehydrogenase: leuB (NCGM2_4241). Then: 4-Methyl-2-oxopentanoate + CO2 <=> (2S)-2-Isopropyl-3-oxosuccinate (R01652). Non-enzymatic.

[dTDP-L-Rha biosynthesis, Glc-1P => dTDP-L-Rha (module M00793, complete in this genome)]
Step 1: D-Glucose 1-phosphate <=> dTDP-glucose. dTTP + D-Glucose 1-phosphate <=> Diphosphate + dTDP-glucose (R02328, EC 2.7.7.24). Catalysed by glucose-1-phosphate thymidylyltransferase: rmlA (NCGM2_5919).
Step 2: dTDP-glucose <=> dTDP-4-oxo-6-deoxy-D-glucose. dTDP-glucose <=> dTDP-4-oxo-6-deoxy-D-glucose + H2O (R06513, EC 4.2.1.46). Catalysed by dTDP-glucose 4,6-dehydratase: rmlB (NCGM2_5917).
Step 3: dTDP-4-oxo-6-deoxy-D-glucose <=> dTDP-4-dehydro-beta-L-rhamnose (R06514, EC 5.1.3.13). Catalysed by dTDP-4-dehydrorhamnose 3,5-epimerase: rmlC (NCGM2_5920).
Step 4: dTDP-4-dehydro-beta-L-rhamnose <=> dTDP-L-rhamnose. dTDP-L-rhamnose + NADP+ <=> dTDP-4-dehydro-beta-L-rhamnose + NADPH + H+ (R02777, EC 1.1.1.133). Catalysed by dTDP-4-dehydrorhamnose reductase: NCGM2_5270, rmlD (NCGM2_5918).

[Phenylalanine biosynthesis, chorismate => phenylpyruvate => phenylalanine (module M00024, complete in this genome)]
Step 1: Chorismate <=> Prephenate (R01715, EC 5.4.99.5). Catalysed by chorismate mutase: NCGM2_5942; chorismate mutase / prephenate dehydratase: pheA (NCGM2_4277).
Step 2: Prephenate <=> Phenylpyruvate. Prephenate <=> Phenylpyruvate + H2O + CO2 (R01373, EC 4.2.1.51, 4.2.1.91). Catalysed by cyclohexadienyl dehydratase: pheC (NCGM2_4615); chorismate mutase / prephenate dehydratase: pheA.
Step 3: Phenylpyruvate <=> L-Phenylalanine. L-Phenylalanine + 2-Oxoglutarate <=> Phenylpyruvate + L-Glutamate (R00694, EC 2.6.1.1, 2.6.1.57, 2.6.1.9). Catalysed by aspartate aminotransferase: phhC (NCGM2_1646); histidinol-phosphate aminotransferase: hisC1, hisC, hisC2; aromatic-amino-acid transaminase: tyrB (NCGM2_4266).

[Tyrosine biosynthesis, chorismate => arogenate => tyrosine (module M00040, complete in this genome)]
Step 1: Chorismate <=> Prephenate. Reaction R01715 (NCGM2_5942, pheA), as in step 1 of module M00024.
Step 2: Prephenate <=> L-Arogenate. Oxaloacetate + L-Arogenate <=> L-Aspartate + Prephenate (R01731, EC 2.6.1.57). Catalysed by aromatic-amino-acid transaminase: tyrB.
Step 3: L-Arogenate <=> L-Tyrosine. L-Arogenate + NAD+ <=> L-Tyrosine + CO2 + NADH + H+ (R00732, EC 1.3.1.43). Catalysed by cyclohexadieny/prephenate dehydrogenase / 3-phosphoshikimate 1-carboxyvinyltransferase: NCGM2_4275.

[Cysteine biosynthesis, serine => cysteine (module M00021, complete in this genome)]
Step 1: L-Serine <=> O-Acetyl-L-serine. L-Serine + Acetyl-CoA <=> O-Acetyl-L-serine + CoA (R00586, EC 2.3.1.30). Catalysed by serine O-acetyltransferase: cysE (NCGM2_5003).
Step 2: O-Acetyl-L-serine + Hydrogen sulfide <=> L-Cysteine. O-Acetyl-L-serine + Hydrogen sulfide <=> L-Cysteine + Acetate (R00897, EC 2.5.1.47). Catalysed by cysteine synthase: cysK (NCGM2_3737).

[C5 isoprenoid biosynthesis, non-mevalonate pathway (module M00096, partly present)]
Step 1: D-Glyceraldehyde 3-phosphate + Pyruvate <=> 1-Deoxy-D-xylulose 5-phosphate. Pyruvate + D-Glyceraldehyde 3-phosphate <=> 1-Deoxy-D-xylulose 5-phosphate + CO2 (R05636, EC 2.2.1.7). Catalysed by 1-deoxy-D-xylulose-5-phosphate synthase: dxs (NCGM2_5244).
Step 2: 1-Deoxy-D-xylulose 5-phosphate <=> 2-C-Methyl-D-erythritol 4-phosphate. 2-C-Methyl-D-erythritol 4-phosphate + NADP+ <=> 1-Deoxy-D-xylulose 5-phosphate + NADPH + H+ (R05688, EC 1.1.1.267). Catalysed by 1-deoxy-D-xylulose-5-phosphate reductoisomerase: dxr (NCGM2_4781).
Step 3: 2-C-Methyl-D-erythritol 4-phosphate <=> 4-(Cytidine 5'-diphospho)-2-C-methyl-D-erythritol. 2-C-Methyl-D-erythritol 4-phosphate + CTP <=> 4-(Cytidine 5'-diphospho)-2-C-methyl-D-erythritol + Diphosphate (R05633, EC 2.7.7.60). Catalysed by 2-C-methyl-D-erythritol 4-phosphate cytidylyltransferase: ispD (NCGM2_4764).
Step 4: 4-(Cytidine 5'-diphospho)-2-C-methyl-D-erythritol <=> 2-Phospho-4-(cytidine 5'-diphospho)-2-C-methyl-D-erythritol. 4-(Cytidine 5'-diphospho)-2-C-methyl-D-erythritol + ATP <=> 2-Phospho-4-(cytidine 5'-diphospho)-2-C-methyl-D-erythritol + ADP (R05634, EC 2.7.1.148). Catalysed by 4-diphosphocytidyl-2-C-methyl-D-erythritol kinase: ipk (NCGM2_0918).
Step 5: 2-Phospho-4-(cytidine 5'-diphospho)-2-C-methyl-D-erythritol <=> 2-C-Methyl-D-erythritol 2,4-cyclodiphosphate. 2-Phospho-4-(cytidine 5'-diphospho)-2-C-methyl-D-erythritol <=> 2-C-Methyl-D-erythritol 2,4-cyclodiphosphate + CMP (R05637, EC 4.6.1.12). Catalysed by 2-C-methyl-D-erythritol 2,4-cyclodiphosphate synthase: ispF (NCGM2_4758).
Step 6: 2-C-Methyl-D-erythritol 2,4-cyclodiphosphate <=> 1-Hydroxy-2-methyl-2-butenyl 4-diphosphate. 2-C-Methyl-D-erythritol 2,4-cyclodiphosphate + 2 Reduced ferredoxin <=> 1-Hydroxy-2-methyl-2-butenyl 4-diphosphate + H2O + 2 Oxidized ferredoxin (R08689, EC 1.17.7.1). Catalysed by (E)-4-hydroxy-3-methylbut-2-enyl-diphosphate synthase: ispG (NCGM2_4990). Alternatively: 1-Hydroxy-2-methyl-2-butenyl 4-diphosphate + H2O + Oxidized flavodoxin <=> 2-C-Methyl-D-erythritol 2,4-cyclodiphosphate + Reduced flavodoxin (R10859, EC 1.17.7.3). Catalysed by (E)-4-hydroxy-3-methylbut-2-enyl-diphosphate synthase: ispG.
Step 7: 1-Hydroxy-2-methyl-2-butenyl 4-diphosphate <=> Isopentenyl diphosphate. 1-Hydroxy-2-methyl-2-butenyl 4-diphosphate + 2 Reduced ferredoxin + 2 H+ <=> Isopentenyl diphosphate + 2 Oxidized ferredoxin + H2O (R05884, EC 1.17.7.4). Catalysed by 4-hydroxy-3-methylbut-2-en-1-yl diphosphate reductase: ispH (NCGM2_1039).
Step 8: Isopentenyl diphosphate <=> Dimethylallyl diphosphate. Reaction R01123. No gene is listed for this step.

[Lysine biosynthesis, DAP aminotransferase pathway, aspartate => lysine (module M00527, partly present)]
Step 1: L-Aspartate <=> 4-Phospho-L-aspartate. Reaction R00480 (lysC), as in step 1 of module M00018.
Step 2: 4-Phospho-L-aspartate <=> L-Aspartate 4-semialdehyde. Reaction R02291 (asd), as in step 2 of module M00018.
